Path2Models BMID000000140748: Ubiquinone and other terpenoid-quinone biosynthesis
Organism: Burkholderia pseudomallei MSHR346
22 reactions and 22 genes.
The model assigns no subsystems; reactions are grouped by the KEGG pathway of their KEGG reaction, so a group may be only a fragment of its pathway. Arrows are two-way because the pipeline did not curate directions.

reaction | equation | compartment | EC | gene rule | PMID
MNXR3953_i: S-adenosyl-L-methionine:3-(all-trans-octaprenyl)benzene-1,2-diol 2-O-methyltransferase | H(+) + 2-methoxy-6-(all-trans-octaprenyl)phenol + S-adenosyl-L-homocysteine <-> S-adenosyl-L-methionine + 3-(all-trans-octaprenyl)benzene-1,2-diol | intracellular | 2.1.1.222, 2.1.1.64 | GBP346_A3071 or MetaCyc_GHVQ_4023_MONOMER | -
MNXR15867_i: R04987 | 3-(all-trans-octaprenyl)benzene-1,2-diol + H2O + NADP(+) <-> H(+) + 2-octaprenylphenol + dioxygen + NADPH | intracellular | 1.14.13.- | GBP346_A0598 or MetaCyc_GHVQ_598_MONOMER | -
MNXR3978_i: 3-octaprenyl-4-hydroxybenzoate carboxy-lyase | H(+) + 4-hydroxy-3-octaprenylbenzoate <-> CO(2) + 2-octaprenylphenol | intracellular | 4.1.1.- | GBP346_A3212 or GBP346_A3767 or MetaCyc_GHVQ_3204_MONOMER or MetaCyc_GHVQ_3759_MONOMER | -
MNXR59754_i: 4-hydroxy-3-polyprenylbenzoate carboxy-lyase | H(+) + 4-Hydroxy-3-polyprenylbenzoate <-> CO(2) + 2-Polyprenylphenol | intracellular | 4.1.1.- | GBP346_A3212 or GBP346_A3767 | -
MNXR18370_i: 2-polyprenylphenol,NADPH:oxygen oxidoreductase (6-hydroxylating) | H2O + NADP(+) + 2-Polyprenyl-6-hydroxyphenol <-> H(+) + dioxygen + 2-Polyprenylphenol + NADPH | intracellular | - | GBP346_A0598 | -
MNXR120_i: 4-Hydroxyphenylpyruvate:oxygen oxidoreductase (hydroxylating,decarboxylating) | CO(2) + homogentisate <-> 3-(4-hydroxyphenyl)pyruvate + dioxygen | intracellular | 1.13.11.27 | GBP346_A3971 or MetaCyc_GHVQ_3963_MONOMER | -
MNXR32524_i: L-tyrosine:2-oxoglutarate aminotransferase | 2-oxoglutarate + L-tyrosine zwitterion <-> 3-(4-hydroxyphenyl)pyruvate + L-glutamate | intracellular | 2.6.1.1, 2.6.1.5, 2.6.1.57, 2.6.1.9 | GBP346_A0493 or GBP346_A2039 or GBP346_A3850 or MetaCyc_GHVQ_1180_MONOMER | -
MNXR60918_i: R08775 | H2O + NADP(+) + 2-Polyprenyl-3-methyl-5-hydroxy-6-methoxy-1,4-benzoquinone <-> H(+) + dioxygen + NADPH + 2-Polyprenyl-3-methyl-6-methoxy-1,4-benzoquinone | intracellular | 1.14.13.- | GBP346_A3708 | -
MNXR60917_i: R08774 | S-adenosyl-L-homocysteine + 2-Polyprenyl-3-methyl-6-methoxy-1,4-benzoquinone <-> S-adenosyl-L-methionine + 2-Polyprenyl-6-methoxy-1,4-benzoquinone | intracellular | 2.1.1.201 | GBP346_A0595 | -
MNXR18374_i: R08773 | H2O + 2-Polyprenyl-6-methoxy-1,4-benzoquinone <-> dioxygen + 2-Polyprenyl-6-methoxyphenol | intracellular | 1.14.13.- | GBP346_A3535 | -
MNXR18371_i: S-adenosyl-L-methionine:3-polyprenylcatechol 1-O-methyltransferase | H(+) + S-adenosyl-L-homocysteine + 2-Polyprenyl-6-methoxyphenol <-> S-adenosyl-L-methionine + 2-Polyprenyl-6-hydroxyphenol | intracellular | 2.1.1.222 | GBP346_A3071 | -
MNXR60921_i: R08781 | S-adenosyl-L-homocysteine + Ubiquinone <-> S-adenosyl-L-methionine + 2-Polyprenyl-3-methyl-5-hydroxy-6-methoxy-1,4-benzoquinone | intracellular | 2.1.1.114, 2.1.1.64 | GBP346_A3071 | -
MNXR59897_i: R05614 | H(+) + S-adenosyl-L-homocysteine + Ubiquinone-8 <-> S-adenosyl-L-methionine + 5-hydroxy-6-methoxy-3-methyl-2-octaprenyl-1,4-benzoquinone | intracellular | 2.1.1.64 | GBP346_A3071 | -
MNXR60302_i: R06859 | H(+) + Phylloquinone + S-adenosyl-L-homocysteine <-> S-adenosyl-L-methionine + demethylphylloquinone | intracellular | 2.1.1.163 | GBP346_A0595 | -
MNXR59755_i: S-adenosyl-L-methione:demethylmenaquinone methyltransferase | H(+) + S-adenosyl-L-homocysteine + Menaquinone <-> S-adenosyl-L-methionine + 2-Demethylmenaquinone | intracellular | 2.1.1.163 | GBP346_A0595 | -
MNXR56039_i: methyltransferase | H(+) + S-adenosyl-L-homocysteine + 2-Octaprenyl-3-methyl-6-methoxy-1,4-benzoquinone <-> S-adenosyl-L-methionine + 6-methoxy-2-octaprenyl-1,4-benzoquinone | intracellular | 2.1.1.163, 2.1.1.201 | GBP346_A0595 | -
MNXR36135_i: R04989 | 2-methoxy-6-(all-trans-octaprenyl)phenol + dioxygen + NADPH <-> 6-methoxy-2-octaprenyl-1,4-benzoquinone + H2O + NADP(+) | intracellular | 1.14.13.- | GBP346_A3535 | -
MNXR59753_i: R04984 | H(+) + H2O + NADP(+) + 2-Hexaprenyl-3-methyl-5-hydroxy-6-methoxy-1,4-benzoquinone <-> H(+) + dioxygen + NADPH + 2-Hexaprenyl-3-methyl-6-methoxy-1,4-benzoquinone | intracellular | 1.14.13.- | GBP346_A3708 | -
MNXR1161_i: chorismate pyruvate-lyase (4-hydroxybenzoate-forming) | 4-hydroxybenzoate + pyruvate <-> chorismate(2-) | intracellular | 4.1.3.40 | GBP346_A1187 or MetaCyc_GHVQ_1185_MONOMER | -
MNXR3070_i: chorismate hydroxymutase | chorismate(2-) <-> isochorismate(2-) | intracellular | 5.4.4.2, 5.4.99.6 | MetaCyc_GHVQ_3722_MONOMER | -
MNXR59756_i: Polyisopentenylpyrolinate:4-hydroxybenzoate nonaprenyltransferase | H(+) + diphosphate(3-) + 4-Hydroxy-3-polyprenylbenzoate <-> 4-hydroxybenzoate + all-trans-Polyprenyl diphosphate | intracellular | 2.5.1.-, 2.5.1.39 | GBP346_A3492 | -
MNXR55621_i: all-trans-octaprenyl-diphosphate:4-hydroxybenzoate 3-octaprenyltransferase | 4-hydroxybenzoate + all-trans-Octaprenyl diphosphate <-> diphosphate(3-) + 4-hydroxy-3-octaprenylbenzoate | intracellular | 2.5.1.-, 2.5.1.39 | GBP346_A3492 or MetaCyc_GHVQ_3484_MONOMER | -